One subsystem of Listeria innocua Clip11262 (ModelSEED/ProjectNotebooks), a genome-scale metabolic model of Listeria innocua Clip11262: 8 reactions and 6 genes.
The model file names no subsystems; reactions are grouped by the subsystem or pathway that their identifiers have in BiGG, VMH, KEGG or MetaCyc, so a group may be only a fragment of its pathway.

- Glycolaldehyde + NAD + H2O ⇌ 2 H+ + NADH + Glycolate in the cytosol. glycolaldehyde:NAD+ oxidoreductase (EC 1.2.1.21), encoded by GAP.
- NADP + Glycolate ⇌ H+ + Glyoxalate + NADPH in the cytosol. Glycolate:NADP+ oxidoreductase (EC 1.1.1.26, 1.1.1.79), encoded by peg_69.
- Isocitrate ⇌ Glyoxalate + Succinate in the cytosol. Isocitrate glyoxylate-lyase (EC 4.1.3.1), encoded by GAP.
- NAD + Glycolate ⇌ H+ + NADH + Glyoxalate in the cytosol. Glycolate:NAD+ oxidoreductase (EC 1.1.1.26, 1.1.1.29, 1.1.99.14), encoded by peg_69.
- NAD + Formate → NADH + CO2 in the cytosol. Formate:NAD+ oxidoreductase (EC 1.17.1.9, 1.2.1.2), encoded by peg_2713 and peg_2711.
- NADP + Glycerate ⇌ H+ + NADPH + Tartronate semialdehyde in the cytosol. (R)-Glycerate:NADP+ oxidoreductase (EC 1.1.1.60), encoded by peg_994.
- NAD + Glycerate ⇌ H+ + NADH + Tartronate semialdehyde in the cytosol. (R)-Glycerate:NAD+ oxidoreductase (EC 1.1.1.60), encoded by peg_994.
- 2 H2O2 → O2 + 2 H2O in the cytosol. hydrogen-peroxide:hydrogen-peroxide oxidoreductase (EC 1.11.1.21, 1.11.1.6), encoded by peg_2900.

Subsystem: Glyoxylate and dicarboxylate metabolism